A KEGG organism pathway
Organism: Variovorax sp. PAMC26660 (Prokaryotes > Bacteria > Betaproteobacteria > Variovorax)
Genes are placed on KEGG's reference pathway by orthology. The organism may not use every step.
Only part of this genome's gene assignments is listed here.

Genes
- petA (H7F35_18510): ubiquinol-cytochrome c reductase iron-sulfur subunit [K00411; EC 7.1.1.8]
- rocF (H7F35_08645): arginase [K01476; EC 3.5.3.1]

Name of this pathway: Efferocytosis - Variovorax sp. PAMC26660
KEGG pathway vaz04148
Class: Cellular Processes > Transport and catabolism
